Reactions with no subsystem in Komagataella phaffii GS115 (part 70 of 129)
Subsystem of modelPP_EST (edkerk/pcSecYeastSpecies), a genome-scale metabolic model of Komagataella phaffii GS115. It holds 18090 reactions and 849 genes.

reaction | equation | compartment | EC | gene rule | PMID
PAS_chr2-2_0070_degradation_misfolding_c: PAS_chr2-2_0070 Misfolding | PAS_chr2-2_0070_misfolding → PAS_chr2-2_0070_subunit | cytoplasm | - | - | -
r_PAS_chr2-2_0070_subunit_degradation | 386 H2O + 386 ATP + PAS_chr2-2_0070_subunit → 386 H+ + 386 Phosphate + 10 L-Glutamine + 14 L-Glutamate + 386 ADP + 9 L-Methionine + 19 L-Serine + 38 L-Alanine + 18 L-Aspartate + 25 Glycine + 8 L-Asparagine + 24 L-Arginine + 4 L-Tryptophan + 8 L-Phenylalanine + 8 L-Lysine + 5 L-Tyrosine + 10 L-Threonine + 10 L-Cysteine + 34 L-Leucine + 8 L-Histidine + 19 L-Valine + 15 L-Proline + 12 L-Isoleucine | cytoplasm | - | - | -
PAS_chr2-2_0075_folding_c: PAS_chr2-2_0075 folding into c | PAS_chr2-2_0075_peptide → PAS_chr2-2_0075_folding | cytoplasm | - | - | -
PAS_chr2-2_0075_misfold_c: PAS_chr2-2_0075 Misfolding | PAS_chr2-2_0075_folding → PAS_chr2-2_0075_misfolding | cytoplasm | - | - | -
PAS_chr2-2_0075_degradation_misfolding_c: PAS_chr2-2_0075 Misfolding | PAS_chr2-2_0075_misfolding → PAS_chr2-2_0075_subunit | cytoplasm | - | - | -
r_PAS_chr2-2_0075_subunit_degradation | 925 H2O + 925 ATP + PAS_chr2-2_0075_subunit → 925 H+ + 925 Phosphate + 27 L-Glutamine + 55 L-Glutamate + 925 ADP + 12 L-Methionine + 60 L-Serine + 25 L-Alanine + 42 L-Aspartate + 38 Glycine + 41 L-Asparagine + 24 L-Arginine + 9 L-Tryptophan + 39 L-Phenylalanine + 45 L-Lysine + 30 L-Tyrosine + 36 L-Threonine + 15 L-Cysteine + 66 L-Leucine + 19 L-Histidine + 46 L-Valine + 32 L-Proline + 52 L-Isoleucine | cytoplasm | - | - | -
PAS_chr2-2_0076_co_translation_TC_sec_SRPC_complex: PAS_chr2-2_0076 signal peptide recognition | PAS_chr2-2_0076_peptide → PAS_chr2-2_0076_translocate_1 | cytoplasm | - | - | -
PAS_chr2-2_0076_co_translation_TC_sec_SRC_complex: PAS_chr2-2_0076 signal peptide recognition | PAS_chr2-2_0076_translocate_1 → PAS_chr2-2_0076_translocate_2 | cytoplasm | - | - | -
PAS_chr2-2_0076_co_translation_TC_sec_SEC61C_complex: Biding of PAS_chr2-2_0076-SRPC-SRC to the translocator SEC61C SRCPC and SRC dissociation | 2 H2O + 2 GTP + PAS_chr2-2_0076_translocate_2 → H+ + 2 Phosphate + 2 GDP + PAS_chr2-2_0076_translocate_3 | cytoplasm | - | - | -
PAS_chr2-2_0076_co_translation_TC_sec_SSH1C_complex: Biding of PAS_chr2-2_0076-SRPC-SRC to the translocator SEC61C alternative SRCPC and SRC dissociation | 2 H2O + 2 GTP + PAS_chr2-2_0076_translocate_2 → H+ + 2 Phosphate + 2 GDP + PAS_chr2-2_0076_translocate_3 | cytoplasm | - | - | -
PAS_chr2-2_0076_ERNG_NG_sec_OSTC_complex: PAS_chr2-2_0076_ERNG_NG_OSTC_complex ER N-glycosylation | 3 (Glc)3(GlcNAc)2(Man)9(PP-Dol)1 + PAS_chr2-2_0076 → 3 Dolichyl phosphate + PAS_chr2-2_0076_G3M9 | endoplasmic reticulum | - | - | -
PAS_chr2-2_0076_ERNG_FLI_NG_sec_Cwh41p_complex: PAS_chr2-2_0076_ERNG_FLI_NG_Cwh41p_complex ER Glycan trimming I | 3 H2O + PAS_chr2-2_0076_G3M9 → 3 D-Glucose + PAS_chr2-2_0076_G2M9 | endoplasmic reticulum | - | - | -
PAS_chr2-2_0076_ERNG_FLII_NG_sec_Rot2p_complex: PAS_chr2-2_0076_ERNG_FLII_NG_Rot2p_complex ER Glycan trimming II | 3 H2O + PAS_chr2-2_0076_G2M9 → 3 D-Glucose + PAS_chr2-2_0076_G1M9 | endoplasmic reticulum | - | - | -
PAS_chr2-2_0076_ERNG_FLIII_NG_sec_Rot2p_complex: PAS_chr2-2_0076_ERNG_FLIII_NG_Rot2p_complex ER Glycan trimming III | 3 H2O + PAS_chr2-2_0076_G1M9 → 3 D-Glucose + PAS_chr2-2_0076_M9 | endoplasmic reticulum | - | - | -
PAS_chr2-2_0076_ERNG_FLIV_NG_sec_Mns1p_complex: PAS_chr2-2_0076_ERNG_FLIV_NG_Mns1p_complex ER demanosylation I | 3 H2O + PAS_chr2-2_0076_M9 → 3 D-Mannose + PAS_chr2-2_0076_M8 | endoplasmic reticulum | - | - | -
PAS_chr2-2_0076_COPII_TransM_ERGL1B_sec_Sec12p_Sar1p_Sec23p_Sec24p_Bet1p_Bos1p_complex: PAS_chr2-2_0076_M8_COPII_TransM_ERGL1B_sec_Sec12p_Sar1p_Sec23p_Sec24p_Bet1p_Bos1p_complex Pre budding complex forming for soluble proteins | H2O + GTP + PAS_chr2-2_0076_M8 → Phosphate + H+ + GDP + PAS_chr2-2_0076_M8_COP_coated | endoplasmic reticulum | - | - | -
PAS_chr2-2_0076_COPII_TransM_ERGL1B_sec_Sec12p_Sar1p_Shl23p_Lst1p_Bet1p_Bos1p_complex: PAS_chr2-2_0076_M8_COPII_TransM_ERGL1B_sec_Sec12p_Sar1p_Shl23p_Lst1p_Bet1p_Bos1p_complex Pre budding complex forming for soluble proteins | H2O + GTP + PAS_chr2-2_0076_M8 → Phosphate + H+ + GDP + PAS_chr2-2_0076_M8_COP_coated | endoplasmic reticulum | - | - | -
PAS_chr2-2_0076_misfold_ERAD_sec_Kar2p_complex: PAS chr2-2 0076 M9 ERAD misfold sec Kar2p complex | 24 ATP + 24 H2O + PAS_chr2-2_0076_M9 → 24 ADP + 24 Phosphate + 24 H+ + PAS_chr2-2_0076_M9_misf | endoplasmic reticulum | - | - | -
PAS_chr2-2_0076_ERAD2B: PAS chr2-2 0076 M9 ERAD2B | PAS_chr2-2_0076_M9_misf → PAS_chr2-2_0076_M9_misf_G1 | endoplasmic reticulum | - | - | -
PAS_chr2-2_0076_ERAD3A_sec_Mns1p_complex: PAS_chr2-2_0076_M9_ER demanosylation_s_ERAD3A_sec_Mns1p_complex | 3 H2O + PAS_chr2-2_0076_M9_misf_G1 → 3 D-Mannose + PAS_chr2-2_0076_M9_misf_G2 | endoplasmic reticulum | - | - | -
PAS_chr2-2_0076_ERAD4A_sec_Mnl1p_Pdi1p_complex: PAS_chr2-2_0076_M9_ERNG_FL_NG_Htm1p_Pdi1P complex ER demanosylation | 3 H2O + PAS_chr2-2_0076_M9_misf_G2 → 3 D-Mannose + PAS_chr2-2_0076_M9_misf_G3 | endoplasmic reticulum | - | - | -
PAS_chr2-2_0076_ERAD5B: PAS chr2-2 0076 M9 GPImisfoldII | PAS_chr2-2_0076_M9_misf_G3 → PAS_chr2-2_0076_M9_misf_G4 | endoplasmic reticulum | - | - | -
PAS_chr2-2_0076_ERADM_sec_Ubc6p_Ubc7p_Hrd1p_Hrd3p_Der1p_complex: PAS chr2-2 0076 M9 sec Ubc6p Ubc7p Hrd1p Hrd3p Der1p complex | PAS_chr2-2_0076_M9_misf_G4 → PAS_chr2-2_0076_M9_misf_G5 | endoplasmic reticulum | - | - | -
PAS_chr2-2_0076_ERADM2_sec_Ubc6p_Ubc7p_Doa10p_complex: PAS chr2-2 0076 M9 ERADM2 sec Ubc6p Ubc7p Doa10p complex | PAS_chr2-2_0076_M9_misf_G4 → PAS_chr2-2_0076_M9_misf_G5 | endoplasmic reticulum | - | - | -
PAS_chr2-2_0076_cycle_accumulation: PAS chr2-2 0076 M9 cycle accumulation | PAS_chr2-2_0076_M9_misf → PAS_chr2-2_0076_M9_misf2 | endoplasmic reticulum | - | - | -
PAS_chr2-2_0076_cycle_accumulation_sec_acc_Kar2p_complex: PAS chr2-2 0076 M9 cycle accumulation sec acc kar2p complex | 240 ATP + 240 H2O + PAS_chr2-2_0076_M9_misf2 → 240 ADP + 240 Phosphate + 240 H+ + PAS_chr2-2_0076_M9_misfolding_acc | endoplasmic reticulum | - | - | -
PAS_chr2-2_0084_Post_translation_PSTA_sec_RAC_complex | PAS_chr2-2_0084_peptide → PAS_chr2-2_0084_translocate_1 | cytoplasm | - | - | -
PAS_chr2-2_0084_Post_translation_PSTA_sec_Ssa1_Ydj1_Snl1_complex | H2O + ATP + PAS_chr2-2_0084_translocate_1 → H+ + Phosphate + ADP + PAS_chr2-2_0084_translocate_2 | cytoplasm | - | - | -
PAS_chr2-2_0084_Post_translation_PSTA_sec_SEC61SEC63C_complex | PAS_chr2-2_0084_translocate_2 → PAS_chr2-2_0084_translocate_3 | cytoplasm | - | - | -
PAS_chr2-2_0084_OG_EROG_sec_Pmt2p_Pmt5p_Pmt1p_Pmt6p_Pmt4p_complex: PAS_chr2-2_0084_OG_EROG_Pmt2p_Pmt5p_Pmt1p_Pmt6p_Pmt4p_complex ER O-glycosylation | Dolichyl phosphate D-mannose + PAS_chr2-2_0084 → Dolichyl phosphate + PAS_chr2-2_0084_OG_M1 | endoplasmic reticulum | - | - | -
PAS_chr2-2_0084_ERNG_NG_sec_OSTC_complex: PAS_chr2-2_0084_OG_M1_ERNG_NG_OSTC_complex ER N-glycosylation | 3 (Glc)3(GlcNAc)2(Man)9(PP-Dol)1 + PAS_chr2-2_0084_OG_M1 → 3 Dolichyl phosphate + PAS_chr2-2_0084_OG_M1_G3M9 | endoplasmic reticulum | - | - | -
PAS_chr2-2_0084_ERNG_FLI_NG_sec_Cwh41p_complex: PAS_chr2-2_0084_OG_M1_ERNG_FLI_NG_Cwh41p_complex ER Glycan trimming I | 3 H2O + PAS_chr2-2_0084_OG_M1_G3M9 → 3 D-Glucose + PAS_chr2-2_0084_OG_M1_G2M9 | endoplasmic reticulum | - | - | -
PAS_chr2-2_0084_ERNG_FLII_NG_sec_Rot2p_complex: PAS_chr2-2_0084_OG_M1_ERNG_FLII_NG_Rot2p_complex ER Glycan trimming II | 3 H2O + PAS_chr2-2_0084_OG_M1_G2M9 → 3 D-Glucose + PAS_chr2-2_0084_OG_M1_G1M9 | endoplasmic reticulum | - | - | -
PAS_chr2-2_0084_ERNG_FLIII_NG_sec_Rot2p_complex: PAS_chr2-2_0084_OG_M1_ERNG_FLIII_NG_Rot2p_complex ER Glycan trimming III | 3 H2O + PAS_chr2-2_0084_OG_M1_G1M9 → 3 D-Glucose + PAS_chr2-2_0084_OG_M1_M9 | endoplasmic reticulum | - | - | -
PAS_chr2-2_0084_ERNG_FLIV_NG_sec_Mns1p_complex: PAS_chr2-2_0084_OG_M1_ERNG_FLIV_NG_Mns1p_complex ER demanosylation I | 3 H2O + PAS_chr2-2_0084_OG_M1_M9 → 3 D-Mannose + PAS_chr2-2_0084_OG_M1_M8 | endoplasmic reticulum | - | - | -
PAS_chr2-2_0084_COPII_TransM_ERGL1B_sec_Sec12p_Sar1p_Sec23p_Sec24p_Bet1p_Bos1p_complex: PAS_chr2-2_0084_OG_M1_M8_COPII_TransM_ERGL1B_sec_Sec12p_Sar1p_Sec23p_Sec24p_Bet1p_Bos1p_complex Pre budding complex forming for soluble proteins | H2O + GTP + PAS_chr2-2_0084_OG_M1_M8 → Phosphate + H+ + GDP + PAS_chr2-2_0084_OG_M1_M8_COP_coated | endoplasmic reticulum | - | - | -
PAS_chr2-2_0084_COPII_TransM_ERGL1B_sec_Sec12p_Sar1p_Shl23p_Lst1p_Bet1p_Bos1p_complex: PAS_chr2-2_0084_OG_M1_M8_COPII_TransM_ERGL1B_sec_Sec12p_Sar1p_Shl23p_Lst1p_Bet1p_Bos1p_complex Pre budding complex forming for soluble proteins | H2O + GTP + PAS_chr2-2_0084_OG_M1_M8 → Phosphate + H+ + GDP + PAS_chr2-2_0084_OG_M1_M8_COP_coated | endoplasmic reticulum | - | - | -
PAS_chr2-2_0084_misfold_ERAD_sec_Kar2p_complex: PAS chr2-2 0084 OG M1 M9 ERAD misfold sec Kar2p complex | 13 ATP + 13 H2O + PAS_chr2-2_0084_OG_M1_M9 → 13 ADP + 13 Phosphate + 13 H+ + PAS_chr2-2_0084_OG_M1_M9_misf | endoplasmic reticulum | - | - | -
PAS_chr2-2_0084_ERAD2B: PAS chr2-2 0084 OG M1 M9 ERAD2B | PAS_chr2-2_0084_OG_M1_M9_misf → PAS_chr2-2_0084_OG_M1_M9_misf_G1 | endoplasmic reticulum | - | - | -
PAS_chr2-2_0084_ERAD3A_sec_Mns1p_complex: PAS_chr2-2_0084_OG_M1_M9_ER demanosylation_s_ERAD3A_sec_Mns1p_complex | 3 H2O + PAS_chr2-2_0084_OG_M1_M9_misf_G1 → 3 D-Mannose + PAS_chr2-2_0084_OG_M1_M9_misf_G2 | endoplasmic reticulum | - | - | -
PAS_chr2-2_0084_ERAD4A_sec_Mnl1p_Pdi1p_complex: PAS_chr2-2_0084_OG_M1_M9_ERNG_FL_NG_Htm1p_Pdi1P complex ER demanosylation | 3 H2O + PAS_chr2-2_0084_OG_M1_M9_misf_G2 → 3 D-Mannose + PAS_chr2-2_0084_OG_M1_M9_misf_G3 | endoplasmic reticulum | - | - | -
PAS_chr2-2_0084_ERAD5B: PAS chr2-2 0084 OG M1 M9 GPImisfoldII | PAS_chr2-2_0084_OG_M1_M9_misf_G3 → PAS_chr2-2_0084_OG_M1_M9_misf_G4 | endoplasmic reticulum | - | - | -
PAS_chr2-2_0084_ERADM_sec_Ubc6p_Ubc7p_Hrd1p_Hrd3p_Der1p_complex: PAS chr2-2 0084 OG M1 M9 sec Ubc6p Ubc7p Hrd1p Hrd3p Der1p complex | PAS_chr2-2_0084_OG_M1_M9_misf_G4 → PAS_chr2-2_0084_OG_M1_M9_misf_G5 | endoplasmic reticulum | - | - | -
PAS_chr2-2_0084_ERADM2_sec_Ubc6p_Ubc7p_Doa10p_complex: PAS chr2-2 0084 OG M1 M9 ERADM2 sec Ubc6p Ubc7p Doa10p complex | PAS_chr2-2_0084_OG_M1_M9_misf_G4 → PAS_chr2-2_0084_OG_M1_M9_misf_G5 | endoplasmic reticulum | - | - | -
PAS_chr2-2_0084_cycle_accumulation: PAS chr2-2 0084 OG M1 M9 cycle accumulation | PAS_chr2-2_0084_OG_M1_M9_misf → PAS_chr2-2_0084_OG_M1_M9_misf2 | endoplasmic reticulum | - | - | -
PAS_chr2-2_0084_cycle_accumulation_sec_acc_Kar2p_complex: PAS chr2-2 0084 OG M1 M9 cycle accumulation sec acc kar2p complex | 130 ATP + 130 H2O + PAS_chr2-2_0084_OG_M1_M9_misf2 → 130 ADP + 130 Phosphate + 130 H+ + PAS_chr2-2_0084_OG_M1_M9_misfolding_acc | endoplasmic reticulum | - | - | -
PAS_chr2-2_0092_Post_translation_PSTA_sec_RAC_complex | PAS_chr2-2_0092_peptide → PAS_chr2-2_0092_translocate_1 | cytoplasm | - | - | -
PAS_chr2-2_0092_Post_translation_PSTA_sec_Ssa1_Ydj1_Snl1_complex | H2O + ATP + PAS_chr2-2_0092_translocate_1 → H+ + Phosphate + ADP + PAS_chr2-2_0092_translocate_2 | cytoplasm | - | - | -
PAS_chr2-2_0092_Post_translation_PSTA_sec_SEC61SEC63C_complex | PAS_chr2-2_0092_translocate_2 → PAS_chr2-2_0092_translocate_3 | cytoplasm | - | - | -
PAS_chr2-2_0094_Post_translation_PSTA_sec_RAC_complex | PAS_chr2-2_0094_peptide → PAS_chr2-2_0094_translocate_1 | cytoplasm | - | - | -
PAS_chr2-2_0094_Post_translation_PSTA_sec_Ssa1_Ydj1_Snl1_complex | H2O + ATP + PAS_chr2-2_0094_translocate_1 → H+ + Phosphate + ADP + PAS_chr2-2_0094_translocate_2 | cytoplasm | - | - | -
PAS_chr2-2_0094_Post_translation_PSTA_sec_SEC61SEC63C_complex | PAS_chr2-2_0094_translocate_2 → PAS_chr2-2_0094_translocate_3 | cytoplasm | - | - | -
PAS_chr2-2_0094_OG_EROG_sec_Pmt2p_Pmt5p_Pmt1p_Pmt6p_Pmt4p_complex: PAS_chr2-2_0094_OG_EROG_Pmt2p_Pmt5p_Pmt1p_Pmt6p_Pmt4p_complex ER O-glycosylation | 2 Dolichyl phosphate D-mannose + PAS_chr2-2_0094 → 2 Dolichyl phosphate + PAS_chr2-2_0094_OG_M1 | endoplasmic reticulum | - | - | -
PAS_chr2-2_0094_misfold_ERAD_sec_Kar2p_complex: PAS chr2-2 0094 OG M1 ERAD misfold sec Kar2p complex | 26 ATP + 26 H2O + PAS_chr2-2_0094_OG_M1 → 26 ADP + 26 Phosphate + 26 H+ + PAS_chr2-2_0094_OG_M1_misf | endoplasmic reticulum | - | - | -
PAS_chr2-2_0094_ERAD2B: PAS chr2-2 0094 OG M1 ERAD2B | PAS_chr2-2_0094_OG_M1_misf → PAS_chr2-2_0094_OG_M1_misf_G1 | endoplasmic reticulum | - | - | -
PAS_chr2-2_0094_ERAD3B: PAS_chr2-2_0094_OG_M1_ER no real function3 | PAS_chr2-2_0094_OG_M1_misf_G1 → PAS_chr2-2_0094_OG_M1_misf_G2 | endoplasmic reticulum | - | - | -
PAS_chr2-2_0094_ERAD4B: PAS_chr2-2_0094_OG_M1_ER no real function4 | PAS_chr2-2_0094_OG_M1_misf_G2 → PAS_chr2-2_0094_OG_M1_misf_G3 | endoplasmic reticulum | - | - | -
PAS_chr2-2_0094_ERAD5B: PAS chr2-2 0094 OG M1 GPImisfoldII | PAS_chr2-2_0094_OG_M1_misf_G3 → PAS_chr2-2_0094_OG_M1_misf_G4 | endoplasmic reticulum | - | - | -
PAS_chr2-2_0094_ERADL_sec_Ubc6p_Ubc7p_Yos9p_Hrd1p_Hrd3p_Der1p_Usa1p_complex: PAS_chr2-2_0094_OG_M1_Survaliancecplx formation of misfoled protein_Yos9p_Hrd3p_Hrd1p_Usa1p_Der1p | PAS_chr2-2_0094_OG_M1_misf_G4 → PAS_chr2-2_0094_OG_M1_misf_G5 | endoplasmic reticulum | - | - | -
PAS_chr2-2_0094_cycle_accumulation: PAS chr2-2 0094 OG M1 cycle accumulation | PAS_chr2-2_0094_OG_M1_misf → PAS_chr2-2_0094_OG_M1_misf2 | endoplasmic reticulum | - | - | -
PAS_chr2-2_0094_cycle_accumulation_sec_acc_Kar2p_complex: PAS chr2-2 0094 OG M1 cycle accumulation sec acc kar2p complex | 260 ATP + 260 H2O + PAS_chr2-2_0094_OG_M1_misf2 → 260 ADP + 260 Phosphate + 260 H+ + PAS_chr2-2_0094_OG_M1_misfolding_acc | endoplasmic reticulum | - | - | -
PAS_chr2-2_0094_COPII_TransM_ERGL1B_sec_Sec12p_Sar1p_Sec23p_Sec24p_Bet1p_Bos1p_complex: PAS_chr2-2_0094_OG_M1_COPII_TransM_ERGL1B_sec_Sec12p_Sar1p_Sec23p_Sec24p_Bet1p_Bos1p_complex Pre budding complex forming for soluble proteins | H2O + GTP + PAS_chr2-2_0094_OG_M1 → Phosphate + H+ + GDP + PAS_chr2-2_0094_OG_M1_COP_coated | endoplasmic reticulum | - | - | -
PAS_chr2-2_0094_COPII_TransM_ERGL1B_sec_Sec12p_Sar1p_Shl23p_Lst1p_Bet1p_Bos1p_complex: PAS_chr2-2_0094_OG_M1_COPII_TransM_ERGL1B_sec_Sec12p_Sar1p_Shl23p_Lst1p_Bet1p_Bos1p_complex Pre budding complex forming for soluble proteins | H2O + GTP + PAS_chr2-2_0094_OG_M1 → Phosphate + H+ + GDP + PAS_chr2-2_0094_OG_M1_COP_coated | endoplasmic reticulum | - | - | -
PAS_chr2-2_0101_Post_translation_PSTA_sec_RAC_complex | PAS_chr2-2_0101_peptide → PAS_chr2-2_0101_translocate_1 | cytoplasm | - | - | -
PAS_chr2-2_0101_Post_translation_PSTA_sec_Ssa1_Ydj1_Snl1_complex | H2O + ATP + PAS_chr2-2_0101_translocate_1 → H+ + Phosphate + ADP + PAS_chr2-2_0101_translocate_2 | cytoplasm | - | - | -
PAS_chr2-2_0101_Post_translation_PSTA_sec_SEC61SEC63C_complex | PAS_chr2-2_0101_translocate_2 → PAS_chr2-2_0101_translocate_3 | cytoplasm | - | - | -
PAS_chr2-2_0105_co_translation_TC_sec_SRPC_complex: PAS_chr2-2_0105 signal peptide recognition | PAS_chr2-2_0105_peptide → PAS_chr2-2_0105_translocate_1 | cytoplasm | - | - | -
PAS_chr2-2_0105_co_translation_TC_sec_SRC_complex: PAS_chr2-2_0105 signal peptide recognition | PAS_chr2-2_0105_translocate_1 → PAS_chr2-2_0105_translocate_2 | cytoplasm | - | - | -
PAS_chr2-2_0105_co_translation_TC_sec_SEC61C_complex: Biding of PAS_chr2-2_0105-SRPC-SRC to the translocator SEC61C SRCPC and SRC dissociation | 2 H2O + 2 GTP + PAS_chr2-2_0105_translocate_2 → H+ + 2 Phosphate + 2 GDP + PAS_chr2-2_0105_translocate_3 | cytoplasm | - | - | -
PAS_chr2-2_0105_co_translation_TC_sec_SSH1C_complex: Biding of PAS_chr2-2_0105-SRPC-SRC to the translocator SEC61C alternative SRCPC and SRC dissociation | 2 H2O + 2 GTP + PAS_chr2-2_0105_translocate_2 → H+ + 2 Phosphate + 2 GDP + PAS_chr2-2_0105_translocate_3 | cytoplasm | - | - | -
PAS_chr2-2_0105_OG_EROG_sec_Pmt2p_Pmt5p_Pmt1p_Pmt6p_Pmt4p_complex: PAS_chr2-2_0105_OG_EROG_Pmt2p_Pmt5p_Pmt1p_Pmt6p_Pmt4p_complex ER O-glycosylation | Dolichyl phosphate D-mannose + PAS_chr2-2_0105 → Dolichyl phosphate + PAS_chr2-2_0105_OG_M1 | endoplasmic reticulum | - | - | -
PAS_chr2-2_0105_misfold_ERAD_sec_Kar2p_complex: PAS chr2-2 0105 OG M1 ERAD misfold sec Kar2p complex | 10 ATP + 10 H2O + PAS_chr2-2_0105_OG_M1 → 10 ADP + 10 Phosphate + 10 H+ + PAS_chr2-2_0105_OG_M1_misf | endoplasmic reticulum | - | - | -
PAS_chr2-2_0105_ERAD2B: PAS chr2-2 0105 OG M1 ERAD2B | PAS_chr2-2_0105_OG_M1_misf → PAS_chr2-2_0105_OG_M1_misf_G1 | endoplasmic reticulum | - | - | -
PAS_chr2-2_0105_ERAD3B: PAS_chr2-2_0105_OG_M1_ER no real function3 | PAS_chr2-2_0105_OG_M1_misf_G1 → PAS_chr2-2_0105_OG_M1_misf_G2 | endoplasmic reticulum | - | - | -
PAS_chr2-2_0105_ERAD4B: PAS_chr2-2_0105_OG_M1_ER no real function4 | PAS_chr2-2_0105_OG_M1_misf_G2 → PAS_chr2-2_0105_OG_M1_misf_G3 | endoplasmic reticulum | - | - | -
PAS_chr2-2_0105_ERAD5B: PAS chr2-2 0105 OG M1 GPImisfoldII | PAS_chr2-2_0105_OG_M1_misf_G3 → PAS_chr2-2_0105_OG_M1_misf_G4 | endoplasmic reticulum | - | - | -
PAS_chr2-2_0105_ERADL_sec_Ubc6p_Ubc7p_Yos9p_Hrd1p_Hrd3p_Der1p_Usa1p_complex: PAS_chr2-2_0105_OG_M1_Survaliancecplx formation of misfoled protein_Yos9p_Hrd3p_Hrd1p_Usa1p_Der1p | PAS_chr2-2_0105_OG_M1_misf_G4 → PAS_chr2-2_0105_OG_M1_misf_G5 | endoplasmic reticulum | - | - | -
PAS_chr2-2_0105_cycle_accumulation: PAS chr2-2 0105 OG M1 cycle accumulation | PAS_chr2-2_0105_OG_M1_misf → PAS_chr2-2_0105_OG_M1_misf2 | endoplasmic reticulum | - | - | -
PAS_chr2-2_0105_cycle_accumulation_sec_acc_Kar2p_complex: PAS chr2-2 0105 OG M1 cycle accumulation sec acc kar2p complex | 100 ATP + 100 H2O + PAS_chr2-2_0105_OG_M1_misf2 → 100 ADP + 100 Phosphate + 100 H+ + PAS_chr2-2_0105_OG_M1_misfolding_acc | endoplasmic reticulum | - | - | -
PAS_chr2-2_0105_COPII_normal_ERGL1A_sec_Sec12p_Sar1p_Sec23p_Sec24p_Erv29p_Bet1p_Bos1p_complex: PAS_chr2-2_0105_OG_M1_s_COPII_normal_ERGL1A_sec_Sec12p_Sar1p_Sec23p_Sec24p_Erv29p_Bet1p_Bos1p_complex Pre budding complex forming for soluble proteins | H2O + GTP + PAS_chr2-2_0105_OG_M1 → Phosphate + H+ + GDP + PAS_chr2-2_0105_OG_M1_COP_coated | endoplasmic reticulum | - | - | -
PAS_chr2-2_0105_COPII_normal_ERGL1A_sec_Sec12p_Sar1p_Shl23p_Lst1p_Erv29p_Bet1p_Bos1p_complex: PAS_chr2-2_0105_OG_M1_s_COPII_normal_ERGL1A_sec_Sec12p_Sar1p_Shl23p_Lst1p_Erv29p_Bet1p_Bos1p_complex Pre budding complex forming for soluble proteins | H2O + GTP + PAS_chr2-2_0105_OG_M1 → Phosphate + H+ + GDP + PAS_chr2-2_0105_OG_M1_COP_coated | endoplasmic reticulum | - | - | -
PAS_chr2-2_0107_Post_translation_PSTA_sec_RAC_complex | PAS_chr2-2_0107_peptide → PAS_chr2-2_0107_translocate_1 | cytoplasm | - | - | -
PAS_chr2-2_0107_Post_translation_PSTA_sec_Ssa1_Ydj1_Snl1_complex | H2O + ATP + PAS_chr2-2_0107_translocate_1 → H+ + Phosphate + ADP + PAS_chr2-2_0107_translocate_2 | cytoplasm | - | - | -
PAS_chr2-2_0107_Post_translation_PSTA_sec_SEC61SEC63C_complex | PAS_chr2-2_0107_translocate_2 → PAS_chr2-2_0107_translocate_3 | cytoplasm | - | - | -
PAS_chr2-2_0107_ERNG_NG_sec_OSTC_complex: PAS_chr2-2_0107_ERNG_NG_OSTC_complex ER N-glycosylation | (Glc)3(GlcNAc)2(Man)9(PP-Dol)1 + PAS_chr2-2_0107 → Dolichyl phosphate + PAS_chr2-2_0107_G3M9 | endoplasmic reticulum | - | - | -
PAS_chr2-2_0107_ERNG_FLI_NG_sec_Cwh41p_complex: PAS_chr2-2_0107_ERNG_FLI_NG_Cwh41p_complex ER Glycan trimming I | H2O + PAS_chr2-2_0107_G3M9 → D-Glucose + PAS_chr2-2_0107_G2M9 | endoplasmic reticulum | - | - | -
PAS_chr2-2_0107_ERNG_FLII_NG_sec_Rot2p_complex: PAS_chr2-2_0107_ERNG_FLII_NG_Rot2p_complex ER Glycan trimming II | H2O + PAS_chr2-2_0107_G2M9 → D-Glucose + PAS_chr2-2_0107_G1M9 | endoplasmic reticulum | - | - | -
PAS_chr2-2_0107_ERNG_FLIII_NG_sec_Rot2p_complex: PAS_chr2-2_0107_ERNG_FLIII_NG_Rot2p_complex ER Glycan trimming III | H2O + PAS_chr2-2_0107_G1M9 → D-Glucose + PAS_chr2-2_0107_M9 | endoplasmic reticulum | - | - | -
PAS_chr2-2_0107_ERNG_FLIV_NG_sec_Mns1p_complex: PAS_chr2-2_0107_ERNG_FLIV_NG_Mns1p_complex ER demanosylation I | H2O + PAS_chr2-2_0107_M9 → D-Mannose + PAS_chr2-2_0107_M8 | endoplasmic reticulum | - | - | -
PAS_chr2-2_0107_COPII_normal_ERGL1A_sec_Sec12p_Sar1p_Sec23p_Sec24p_Erv29p_Bet1p_Bos1p_complex: PAS_chr2-2_0107_M8_s_COPII_normal_ERGL1A_sec_Sec12p_Sar1p_Sec23p_Sec24p_Erv29p_Bet1p_Bos1p_complex Pre budding complex forming for soluble proteins | H2O + GTP + PAS_chr2-2_0107_M8 → Phosphate + H+ + GDP + PAS_chr2-2_0107_M8_COP_coated | endoplasmic reticulum | - | - | -
PAS_chr2-2_0107_COPII_normal_ERGL1A_sec_Sec12p_Sar1p_Shl23p_Lst1p_Erv29p_Bet1p_Bos1p_complex: PAS_chr2-2_0107_M8_s_COPII_normal_ERGL1A_sec_Sec12p_Sar1p_Shl23p_Lst1p_Erv29p_Bet1p_Bos1p_complex Pre budding complex forming for soluble proteins | H2O + GTP + PAS_chr2-2_0107_M8 → Phosphate + H+ + GDP + PAS_chr2-2_0107_M8_COP_coated | endoplasmic reticulum | - | - | -
PAS_chr2-2_0107_misfold_ERAD_sec_Kar2p_complex: PAS chr2-2 0107 M9 ERAD misfold sec Kar2p complex | 8 ATP + 8 H2O + PAS_chr2-2_0107_M9 → 8 ADP + 8 Phosphate + 8 H+ + PAS_chr2-2_0107_M9_misf | endoplasmic reticulum | - | - | -
PAS_chr2-2_0107_ERAD2B: PAS chr2-2 0107 M9 ERAD2B | PAS_chr2-2_0107_M9_misf → PAS_chr2-2_0107_M9_misf_G1 | endoplasmic reticulum | - | - | -
PAS_chr2-2_0107_ERAD3A_sec_Mns1p_complex: PAS_chr2-2_0107_M9_ER demanosylation_s_ERAD3A_sec_Mns1p_complex | H2O + PAS_chr2-2_0107_M9_misf_G1 → D-Mannose + PAS_chr2-2_0107_M9_misf_G2 | endoplasmic reticulum | - | - | -
PAS_chr2-2_0107_ERAD4A_sec_Mnl1p_Pdi1p_complex: PAS_chr2-2_0107_M9_ERNG_FL_NG_Htm1p_Pdi1P complex ER demanosylation | H2O + PAS_chr2-2_0107_M9_misf_G2 → D-Mannose + PAS_chr2-2_0107_M9_misf_G3 | endoplasmic reticulum | - | - | -
PAS_chr2-2_0107_ERAD5B: PAS chr2-2 0107 M9 GPImisfoldII | PAS_chr2-2_0107_M9_misf_G3 → PAS_chr2-2_0107_M9_misf_G4 | endoplasmic reticulum | - | - | -
PAS_chr2-2_0107_ERADL_sec_Ubc6p_Ubc7p_Yos9p_Hrd1p_Hrd3p_Der1p_Usa1p_complex: PAS_chr2-2_0107_M9_Survaliancecplx formation of misfoled protein_Yos9p_Hrd3p_Hrd1p_Usa1p_Der1p | PAS_chr2-2_0107_M9_misf_G4 → PAS_chr2-2_0107_M9_misf_G5 | endoplasmic reticulum | - | - | -
PAS_chr2-2_0107_cycle_accumulation: PAS chr2-2 0107 M9 cycle accumulation | PAS_chr2-2_0107_M9_misf → PAS_chr2-2_0107_M9_misf2 | endoplasmic reticulum | - | - | -
PAS_chr2-2_0107_cycle_accumulation_sec_acc_Kar2p_complex: PAS chr2-2 0107 M9 cycle accumulation sec acc kar2p complex | 80 ATP + 80 H2O + PAS_chr2-2_0107_M9_misf2 → 80 ADP + 80 Phosphate + 80 H+ + PAS_chr2-2_0107_M9_misfolding_acc | endoplasmic reticulum | - | - | -
PAS_chr2-2_0112_folding_c: PAS_chr2-2_0112 folding into c | PAS_chr2-2_0112_peptide → PAS_chr2-2_0112_folding | cytoplasm | - | - | -
PAS_chr2-2_0112_misfold_c: PAS_chr2-2_0112 Misfolding | PAS_chr2-2_0112_folding → PAS_chr2-2_0112_misfolding | cytoplasm | - | - | -
PAS_chr2-2_0112_degradation_misfolding_c: PAS_chr2-2_0112 Misfolding | PAS_chr2-2_0112_misfolding → PAS_chr2-2_0112_subunit | cytoplasm | - | - | -
r_PAS_chr2-2_0112_subunit_degradation | 1831 H2O + 1831 ATP + PAS_chr2-2_0112_subunit → 1831 H+ + 1831 Phosphate + 52 L-Glutamine + 85 L-Glutamate + 1831 ADP + 39 L-Methionine + 105 L-Serine + 96 L-Alanine + 82 L-Aspartate + 110 Glycine + 60 L-Asparagine + 57 L-Arginine + 11 L-Tryptophan + 72 L-Phenylalanine + 93 L-Lysine + 49 L-Tyrosine + 89 L-Threonine + 25 L-Cysteine + 107 L-Leucine + 26 L-Histidine + 101 L-Valine + 74 L-Proline + 77 L-Isoleucine | cytoplasm | - | - | -
PAS_chr2-2_0113_folding_c: PAS_chr2-2_0113 folding into c | PAS_chr2-2_0113_peptide → PAS_chr2-2_0113_folding | cytoplasm | - | - | -
PAS_chr2-2_0113_misfold_c: PAS_chr2-2_0113 Misfolding | PAS_chr2-2_0113_folding → PAS_chr2-2_0113_misfolding | cytoplasm | - | - | -
PAS_chr2-2_0113_degradation_misfolding_c: PAS_chr2-2_0113 Misfolding | PAS_chr2-2_0113_misfolding → PAS_chr2-2_0113_subunit | cytoplasm | - | - | -
r_PAS_chr2-2_0113_subunit_degradation | 682 H2O + 682 ATP + PAS_chr2-2_0113_subunit → 682 H+ + 682 Phosphate + 19 L-Glutamine + 33 L-Glutamate + 682 ADP + 10 L-Methionine + 37 L-Serine + 31 L-Alanine + 35 L-Aspartate + 36 Glycine + 37 L-Asparagine + 18 L-Arginine + 4 L-Tryptophan + 18 L-Phenylalanine + 34 L-Lysine + 22 L-Tyrosine + 31 L-Threonine + 5 L-Cysteine + 51 L-Leucine + 10 L-Histidine + 38 L-Valine + 22 L-Proline + 35 L-Isoleucine | cytoplasm | - | - | -
PAS_chr2-2_0125_Post_translation_PSTA_sec_RAC_complex | PAS_chr2-2_0125_peptide → PAS_chr2-2_0125_translocate_1 | cytoplasm | - | - | -
PAS_chr2-2_0125_Post_translation_PSTA_sec_Ssa1_Ydj1_Snl1_complex | H2O + ATP + PAS_chr2-2_0125_translocate_1 → H+ + Phosphate + ADP + PAS_chr2-2_0125_translocate_2 | cytoplasm | - | - | -
PAS_chr2-2_0125_Post_translation_PSTA_sec_SEC61SEC63C_complex | PAS_chr2-2_0125_translocate_2 → PAS_chr2-2_0125_translocate_3 | cytoplasm | - | - | -
PAS_chr2-2_0125_OG_EROG_sec_Pmt2p_Pmt5p_Pmt1p_Pmt6p_Pmt4p_complex: PAS_chr2-2_0125_OG_EROG_Pmt2p_Pmt5p_Pmt1p_Pmt6p_Pmt4p_complex ER O-glycosylation | Dolichyl phosphate D-mannose + PAS_chr2-2_0125 → Dolichyl phosphate + PAS_chr2-2_0125_OG_M1 | endoplasmic reticulum | - | - | -
PAS_chr2-2_0125_misfold_ERAD_sec_Kar2p_complex: PAS chr2-2 0125 OG M1 ERAD misfold sec Kar2p complex | 10 ATP + 10 H2O + PAS_chr2-2_0125_OG_M1 → 10 ADP + 10 Phosphate + 10 H+ + PAS_chr2-2_0125_OG_M1_misf | endoplasmic reticulum | - | - | -
PAS_chr2-2_0125_ERAD2B: PAS chr2-2 0125 OG M1 ERAD2B | PAS_chr2-2_0125_OG_M1_misf → PAS_chr2-2_0125_OG_M1_misf_G1 | endoplasmic reticulum | - | - | -
PAS_chr2-2_0125_ERAD3B: PAS_chr2-2_0125_OG_M1_ER no real function3 | PAS_chr2-2_0125_OG_M1_misf_G1 → PAS_chr2-2_0125_OG_M1_misf_G2 | endoplasmic reticulum | - | - | -
PAS_chr2-2_0125_ERAD4B: PAS_chr2-2_0125_OG_M1_ER no real function4 | PAS_chr2-2_0125_OG_M1_misf_G2 → PAS_chr2-2_0125_OG_M1_misf_G3 | endoplasmic reticulum | - | - | -
PAS_chr2-2_0125_ERAD5B: PAS chr2-2 0125 OG M1 GPImisfoldII | PAS_chr2-2_0125_OG_M1_misf_G3 → PAS_chr2-2_0125_OG_M1_misf_G4 | endoplasmic reticulum | - | - | -
PAS_chr2-2_0125_ERADL_sec_Ubc6p_Ubc7p_Yos9p_Hrd1p_Hrd3p_Der1p_Usa1p_complex: PAS_chr2-2_0125_OG_M1_Survaliancecplx formation of misfoled protein_Yos9p_Hrd3p_Hrd1p_Usa1p_Der1p | PAS_chr2-2_0125_OG_M1_misf_G4 → PAS_chr2-2_0125_OG_M1_misf_G5 | endoplasmic reticulum | - | - | -
PAS_chr2-2_0125_cycle_accumulation: PAS chr2-2 0125 OG M1 cycle accumulation | PAS_chr2-2_0125_OG_M1_misf → PAS_chr2-2_0125_OG_M1_misf2 | endoplasmic reticulum | - | - | -
PAS_chr2-2_0125_cycle_accumulation_sec_acc_Kar2p_complex: PAS chr2-2 0125 OG M1 cycle accumulation sec acc kar2p complex | 100 ATP + 100 H2O + PAS_chr2-2_0125_OG_M1_misf2 → 100 ADP + 100 Phosphate + 100 H+ + PAS_chr2-2_0125_OG_M1_misfolding_acc | endoplasmic reticulum | - | - | -
PAS_chr2-2_0125_COPII_TransM_ERGL1B_sec_Sec12p_Sar1p_Sec23p_Sec24p_Bet1p_Bos1p_complex: PAS_chr2-2_0125_OG_M1_COPII_TransM_ERGL1B_sec_Sec12p_Sar1p_Sec23p_Sec24p_Bet1p_Bos1p_complex Pre budding complex forming for soluble proteins | H2O + GTP + PAS_chr2-2_0125_OG_M1 → Phosphate + H+ + GDP + PAS_chr2-2_0125_OG_M1_COP_coated | endoplasmic reticulum | - | - | -
PAS_chr2-2_0125_COPII_TransM_ERGL1B_sec_Sec12p_Sar1p_Shl23p_Lst1p_Bet1p_Bos1p_complex: PAS_chr2-2_0125_OG_M1_COPII_TransM_ERGL1B_sec_Sec12p_Sar1p_Shl23p_Lst1p_Bet1p_Bos1p_complex Pre budding complex forming for soluble proteins | H2O + GTP + PAS_chr2-2_0125_OG_M1 → Phosphate + H+ + GDP + PAS_chr2-2_0125_OG_M1_COP_coated | endoplasmic reticulum | - | - | -
PAS_chr2-2_0137_folding_c: PAS_chr2-2_0137 folding into c | PAS_chr2-2_0137_peptide → PAS_chr2-2_0137_folding | cytoplasm | - | - | -
PAS_chr2-2_0137_misfold_c: PAS_chr2-2_0137 Misfolding | PAS_chr2-2_0137_folding → PAS_chr2-2_0137_misfolding | cytoplasm | - | - | -
PAS_chr2-2_0137_degradation_misfolding_c: PAS_chr2-2_0137 Misfolding | PAS_chr2-2_0137_misfolding → PAS_chr2-2_0137_subunit | cytoplasm | - | - | -
r_PAS_chr2-2_0137_subunit_degradation | 651 H2O + 651 ATP + PAS_chr2-2_0137_subunit → 651 H+ + 651 Phosphate + 13 L-Glutamine + 33 L-Glutamate + 651 ADP + 5 L-Methionine + 43 L-Serine + 34 L-Alanine + 29 L-Aspartate + 33 Glycine + 29 L-Asparagine + 15 L-Arginine + 4 L-Tryptophan + 16 L-Phenylalanine + 46 L-Lysine + 13 L-Tyrosine + 33 L-Threonine + L-Cysteine + 48 L-Leucine + 7 L-Histidine + 34 L-Valine + 23 L-Proline + 43 L-Isoleucine | cytoplasm | - | - | -
PAS_chr2-2_0142_folding_c: PAS_chr2-2_0142 folding into c | PAS_chr2-2_0142_peptide → PAS_chr2-2_0142_folding | cytoplasm | - | - | -
PAS_chr2-2_0142_misfold_c: PAS_chr2-2_0142 Misfolding | PAS_chr2-2_0142_folding → PAS_chr2-2_0142_misfolding | cytoplasm | - | - | -
PAS_chr2-2_0142_degradation_misfolding_c: PAS_chr2-2_0142 Misfolding | PAS_chr2-2_0142_misfolding → PAS_chr2-2_0142_subunit | cytoplasm | - | - | -
r_PAS_chr2-2_0142_subunit_degradation | 2879 H2O + 2879 ATP + PAS_chr2-2_0142_subunit → 2879 H+ + 2879 Phosphate + 85 L-Glutamine + 140 L-Glutamate + 2879 ADP + 41 L-Methionine + 194 L-Serine + 171 L-Alanine + 121 L-Aspartate + 131 Glycine + 92 L-Asparagine + 102 L-Arginine + 12 L-Tryptophan + 91 L-Phenylalanine + 121 L-Lysine + 86 L-Tyrosine + 126 L-Threonine + 26 L-Cysteine + 200 L-Leucine + 41 L-Histidine + 185 L-Valine + 104 L-Proline + 147 L-Isoleucine | cytoplasm | - | - | -
PAS_chr2-2_0145_folding_c: PAS_chr2-2_0145 folding into c | PAS_chr2-2_0145_peptide → PAS_chr2-2_0145_folding | cytoplasm | - | - | -
PAS_chr2-2_0145_misfold_c: PAS_chr2-2_0145 Misfolding | PAS_chr2-2_0145_folding → PAS_chr2-2_0145_misfolding | cytoplasm | - | - | -
PAS_chr2-2_0145_degradation_misfolding_c: PAS_chr2-2_0145 Misfolding | PAS_chr2-2_0145_misfolding → PAS_chr2-2_0145_subunit | cytoplasm | - | - | -
r_PAS_chr2-2_0145_subunit_degradation | 783 H2O + 783 ATP + PAS_chr2-2_0145_subunit → 783 H+ + 783 Phosphate + 26 L-Glutamine + 35 L-Glutamate + 783 ADP + 13 L-Methionine + 45 L-Serine + 26 L-Alanine + 45 L-Aspartate + 31 Glycine + 36 L-Asparagine + 29 L-Arginine + 14 L-Tryptophan + 32 L-Phenylalanine + 35 L-Lysine + 18 L-Tyrosine + 35 L-Threonine + 13 L-Cysteine + 54 L-Leucine + 12 L-Histidine + 38 L-Valine + 28 L-Proline + 39 L-Isoleucine | cytoplasm | - | - | -
PAS_chr2-2_0159_folding_c: PAS_chr2-2_0159 folding into c | PAS_chr2-2_0159_peptide → PAS_chr2-2_0159_folding | cytoplasm | - | - | -
PAS_chr2-2_0159_misfold_c: PAS_chr2-2_0159 Misfolding | PAS_chr2-2_0159_folding → PAS_chr2-2_0159_misfolding | cytoplasm | - | - | -
PAS_chr2-2_0159_degradation_misfolding_c: PAS_chr2-2_0159 Misfolding | PAS_chr2-2_0159_misfolding → PAS_chr2-2_0159_subunit | cytoplasm | - | - | -
r_PAS_chr2-2_0159_subunit_degradation | 582 H2O + 582 ATP + PAS_chr2-2_0159_subunit → 582 H+ + 582 Phosphate + 15 L-Glutamine + 40 L-Glutamate + 582 ADP + 9 L-Methionine + 24 L-Serine + 27 L-Alanine + 38 L-Aspartate + 35 Glycine + 26 L-Asparagine + 19 L-Arginine + L-Tryptophan + 12 L-Phenylalanine + 43 L-Lysine + 19 L-Tyrosine + 20 L-Threonine + 5 L-Cysteine + 32 L-Leucine + 10 L-Histidine + 35 L-Valine + 15 L-Proline + 24 L-Isoleucine | cytoplasm | - | - | -
PAS_chr2-2_0160_Post_translation_PSTA_sec_RAC_complex | PAS_chr2-2_0160_peptide → PAS_chr2-2_0160_translocate_1 | cytoplasm | - | - | -
PAS_chr2-2_0160_Post_translation_PSTA_sec_Ssa1_Ydj1_Snl1_complex | H2O + ATP + PAS_chr2-2_0160_translocate_1 → H+ + Phosphate + ADP + PAS_chr2-2_0160_translocate_2 | cytoplasm | - | - | -
PAS_chr2-2_0160_Post_translation_PSTA_sec_SEC61SEC63C_complex | PAS_chr2-2_0160_translocate_2 → PAS_chr2-2_0160_translocate_3 | cytoplasm | - | - | -
PAS_chr2-2_0162_folding_c: PAS_chr2-2_0162 folding into c | PAS_chr2-2_0162_peptide → PAS_chr2-2_0162_folding | cytoplasm | - | - | -
PAS_chr2-2_0162_misfold_c: PAS_chr2-2_0162 Misfolding | PAS_chr2-2_0162_folding → PAS_chr2-2_0162_misfolding | cytoplasm | - | - | -
PAS_chr2-2_0162_degradation_misfolding_c: PAS_chr2-2_0162 Misfolding | PAS_chr2-2_0162_misfolding → PAS_chr2-2_0162_subunit | cytoplasm | - | - | -
r_PAS_chr2-2_0162_subunit_degradation | 452 H2O + 452 ATP + PAS_chr2-2_0162_subunit → 452 H+ + 452 Phosphate + 15 L-Glutamine + 20 L-Glutamate + 452 ADP + 3 L-Methionine + 16 L-Serine + 38 L-Alanine + 23 L-Aspartate + 26 Glycine + 17 L-Asparagine + 5 L-Arginine + 2 L-Tryptophan + 17 L-Phenylalanine + 29 L-Lysine + 14 L-Tyrosine + 12 L-Threonine + 3 L-Cysteine + 31 L-Leucine + 8 L-Histidine + 30 L-Valine + 20 L-Proline + 20 L-Isoleucine | cytoplasm | - | - | -
PAS_chr2-2_0169_Post_translation_PSTA_sec_RAC_complex | PAS_chr2-2_0169_peptide → PAS_chr2-2_0169_translocate_1 | cytoplasm | - | - | -
PAS_chr2-2_0169_Post_translation_PSTA_sec_Ssa1_Ydj1_Snl1_complex | H2O + ATP + PAS_chr2-2_0169_translocate_1 → H+ + Phosphate + ADP + PAS_chr2-2_0169_translocate_2 | cytoplasm | - | - | -
PAS_chr2-2_0169_Post_translation_PSTA_sec_SEC61SEC63C_complex | PAS_chr2-2_0169_translocate_2 → PAS_chr2-2_0169_translocate_3 | cytoplasm | - | - | -
PAS_chr2-2_0174_folding_c: PAS_chr2-2_0174 folding into c | PAS_chr2-2_0174_peptide → PAS_chr2-2_0174_folding | cytoplasm | - | - | -
PAS_chr2-2_0174_misfold_c: PAS_chr2-2_0174 Misfolding | PAS_chr2-2_0174_folding → PAS_chr2-2_0174_misfolding | cytoplasm | - | - | -
PAS_chr2-2_0174_degradation_misfolding_c: PAS_chr2-2_0174 Misfolding | PAS_chr2-2_0174_misfolding → PAS_chr2-2_0174_subunit | cytoplasm | - | - | -
r_PAS_chr2-2_0174_subunit_degradation | 547 H2O + 547 ATP + PAS_chr2-2_0174_subunit → 547 H+ + 547 Phosphate + 15 L-Glutamine + 12 L-Glutamate + 547 ADP + 8 L-Methionine + 44 L-Serine + 30 L-Alanine + 30 L-Aspartate + 24 Glycine + 26 L-Asparagine + 16 L-Arginine + 2 L-Tryptophan + 12 L-Phenylalanine + 21 L-Lysine + 12 L-Tyrosine + 37 L-Threonine + 4 L-Cysteine + 37 L-Leucine + 8 L-Histidine + 33 L-Valine + 21 L-Proline + 30 L-Isoleucine | cytoplasm | - | - | -
PAS_chr2-2_0177_folding_c: PAS_chr2-2_0177 folding into c | PAS_chr2-2_0177_peptide → PAS_chr2-2_0177_folding | cytoplasm | - | - | -
PAS_chr2-2_0177_misfold_c: PAS_chr2-2_0177 Misfolding | PAS_chr2-2_0177_folding → PAS_chr2-2_0177_misfolding | cytoplasm | - | - | -
PAS_chr2-2_0177_degradation_misfolding_c: PAS_chr2-2_0177 Misfolding | PAS_chr2-2_0177_misfolding → PAS_chr2-2_0177_subunit | cytoplasm | - | - | -
r_PAS_chr2-2_0177_subunit_degradation | 314 H2O + 314 ATP + PAS_chr2-2_0177_subunit → 314 H+ + 314 Phosphate + 12 L-Glutamine + 18 L-Glutamate + 314 ADP + 3 L-Methionine + 10 L-Serine + 18 L-Alanine + 13 L-Aspartate + 18 Glycine + 11 L-Asparagine + 15 L-Arginine + 5 L-Tryptophan + 6 L-Phenylalanine + 15 L-Lysine + 5 L-Tyrosine + 13 L-Threonine + 4 L-Cysteine + 21 L-Leucine + 11 L-Histidine + 15 L-Valine + 13 L-Proline + 17 L-Isoleucine | cytoplasm | - | - | -
PAS_chr2-2_0182_folding_c: PAS_chr2-2_0182 folding into c | PAS_chr2-2_0182_peptide → PAS_chr2-2_0182_folding | cytoplasm | - | - | -
PAS_chr2-2_0182_misfold_c: PAS_chr2-2_0182 Misfolding | PAS_chr2-2_0182_folding → PAS_chr2-2_0182_misfolding | cytoplasm | - | - | -
PAS_chr2-2_0182_degradation_misfolding_c: PAS_chr2-2_0182 Misfolding | PAS_chr2-2_0182_misfolding → PAS_chr2-2_0182_subunit | cytoplasm | - | - | -
r_PAS_chr2-2_0182_subunit_degradation | 774 H2O + 774 ATP + PAS_chr2-2_0182_subunit → 774 H+ + 774 Phosphate + 25 L-Glutamine + 36 L-Glutamate + 774 ADP + 9 L-Methionine + 40 L-Serine + 33 L-Alanine + 42 L-Aspartate + 40 Glycine + 40 L-Asparagine + 18 L-Arginine + 12 L-Tryptophan + 26 L-Phenylalanine + 37 L-Lysine + 27 L-Tyrosine + 37 L-Threonine + 7 L-Cysteine + 55 L-Leucine + 10 L-Histidine + 31 L-Valine + 27 L-Proline + 45 L-Isoleucine | cytoplasm | - | - | -
PAS_chr2-2_0193_Post_translation_PSTA_sec_RAC_complex | PAS_chr2-2_0193_peptide → PAS_chr2-2_0193_translocate_1 | cytoplasm | - | - | -
PAS_chr2-2_0193_Post_translation_PSTA_sec_Ssa1_Ydj1_Snl1_complex | H2O + ATP + PAS_chr2-2_0193_translocate_1 → H+ + Phosphate + ADP + PAS_chr2-2_0193_translocate_2 | cytoplasm | - | - | -
PAS_chr2-2_0193_Post_translation_PSTA_sec_SEC61SEC63C_complex | PAS_chr2-2_0193_translocate_2 → PAS_chr2-2_0193_translocate_3 | cytoplasm | - | - | -
PAS_chr2-2_0193_ERNG_NG_sec_OSTC_complex: PAS_chr2-2_0193_ERNG_NG_OSTC_complex ER N-glycosylation | 2 (Glc)3(GlcNAc)2(Man)9(PP-Dol)1 + PAS_chr2-2_0193 → 2 Dolichyl phosphate + PAS_chr2-2_0193_G3M9 | endoplasmic reticulum | - | - | -
PAS_chr2-2_0193_ERNG_FLI_NG_sec_Cwh41p_complex: PAS_chr2-2_0193_ERNG_FLI_NG_Cwh41p_complex ER Glycan trimming I | 2 H2O + PAS_chr2-2_0193_G3M9 → 2 D-Glucose + PAS_chr2-2_0193_G2M9 | endoplasmic reticulum | - | - | -
PAS_chr2-2_0193_ERNG_FLII_NG_sec_Rot2p_complex: PAS_chr2-2_0193_ERNG_FLII_NG_Rot2p_complex ER Glycan trimming II | 2 H2O + PAS_chr2-2_0193_G2M9 → 2 D-Glucose + PAS_chr2-2_0193_G1M9 | endoplasmic reticulum | - | - | -
PAS_chr2-2_0193_ERNG_FLIII_NG_sec_Rot2p_complex: PAS_chr2-2_0193_ERNG_FLIII_NG_Rot2p_complex ER Glycan trimming III | 2 H2O + PAS_chr2-2_0193_G1M9 → 2 D-Glucose + PAS_chr2-2_0193_M9 | endoplasmic reticulum | - | - | -
PAS_chr2-2_0193_ERNG_FLIV_NG_sec_Mns1p_complex: PAS_chr2-2_0193_ERNG_FLIV_NG_Mns1p_complex ER demanosylation I | 2 H2O + PAS_chr2-2_0193_M9 → 2 D-Mannose + PAS_chr2-2_0193_M8 | endoplasmic reticulum | - | - | -
PAS_chr2-2_0193_COPII_TransM_ERGL1B_sec_Sec12p_Sar1p_Sec23p_Sec24p_Bet1p_Bos1p_complex: PAS_chr2-2_0193_M8_COPII_TransM_ERGL1B_sec_Sec12p_Sar1p_Sec23p_Sec24p_Bet1p_Bos1p_complex Pre budding complex forming for soluble proteins | H2O + GTP + PAS_chr2-2_0193_M8 → Phosphate + H+ + GDP + PAS_chr2-2_0193_M8_COP_coated | endoplasmic reticulum | - | - | -
PAS_chr2-2_0193_COPII_TransM_ERGL1B_sec_Sec12p_Sar1p_Shl23p_Lst1p_Bet1p_Bos1p_complex: PAS_chr2-2_0193_M8_COPII_TransM_ERGL1B_sec_Sec12p_Sar1p_Shl23p_Lst1p_Bet1p_Bos1p_complex Pre budding complex forming for soluble proteins | H2O + GTP + PAS_chr2-2_0193_M8 → Phosphate + H+ + GDP + PAS_chr2-2_0193_M8_COP_coated | endoplasmic reticulum | - | - | -
PAS_chr2-2_0193_misfold_ERAD_sec_Kar2p_complex: PAS chr2-2 0193 M9 ERAD misfold sec Kar2p complex | 9 ATP + 9 H2O + PAS_chr2-2_0193_M9 → 9 ADP + 9 Phosphate + 9 H+ + PAS_chr2-2_0193_M9_misf | endoplasmic reticulum | - | - | -
PAS_chr2-2_0193_ERAD2B: PAS chr2-2 0193 M9 ERAD2B | PAS_chr2-2_0193_M9_misf → PAS_chr2-2_0193_M9_misf_G1 | endoplasmic reticulum | - | - | -
PAS_chr2-2_0193_ERAD3A_sec_Mns1p_complex: PAS_chr2-2_0193_M9_ER demanosylation_s_ERAD3A_sec_Mns1p_complex | 2 H2O + PAS_chr2-2_0193_M9_misf_G1 → 2 D-Mannose + PAS_chr2-2_0193_M9_misf_G2 | endoplasmic reticulum | - | - | -